One subsystem of AGORA 1.03 Stoquefichus massiliensis AP9, a genome-scale metabolic model of Stoquefichus massiliensis AP9: 114 reactions and 9 genes.

- (R)-3-hydroxy-cis-dodec-5-enoyl-[acyl-carrier protein] -> H2O + trans-3-cis-5-dodecenoyl-[acyl-carrier protein] in the cytosol. 3-hydroxyacyl-[acyl-carrier-protein] dehydratase (n-C12:1) (EC 4.2.1.61), no gene assigned.
- H+ + NADH + trans-3-cis-5-dodecenoyl-[acyl-carrier protein] -> cis-dodec-5-enoyl-[acyl-carrier protein] (n-C12:1) + NAD+ in the cytosol. enoyl-[acyl-carrier-protein] reductase (NADH) (n-C12:1) (EC 1.3.1.9), no gene assigned.
- cis-dodec-5-enoyl-[acyl-carrier protein] (n-C12:1) + H+ + Malonyl-[acyl-carrier protein] -> 3-oxo-cis-myristol-7-eoyl-[acyl-carrier protein] + acyl carrier protein + CO2 in the cytosol. 3-oxoacyl-[acyl-carrier-protein] synthase (n-C14:1) (EC 2.3.1.41), no gene assigned.
- acyl carrier protein + ATP + laurate -> AMP + Dodecanoyl-ACP (n-C12:0ACP) + Diphosphate in the cytosol. acyl-[acyl-carrier-protein] synthetase  (n-C12:0) (EC 6.2.1.), no gene assigned.
- Dodecanoyl-ACP (n-C12:0ACP) + H+ + Malonyl-[acyl-carrier protein] -> 3-Oxotetradecanoyl-[acyl-carrier protein] + acyl carrier protein + CO2 in the cytosol. 3-oxoacyl-[acyl-carrier-protein] synthase (n-C14:0) (EC 2.3.1.86), encoded by g.208018.CDS.2568 and g.208018.CDS.2481.
- 3-Oxotetradecanoyl-[acyl-carrier protein] + H+ + NADPH <-> (R)-3-Hydroxytetradecanoyl-[acyl-carrier protein] + NADP+ in the cytosol. 3-oxoacyl-[acyl-carrier-protein] reductase (n-C14:0) (EC 1.1.1.100, 2.3.1.-, 2.3.1.85), encoded by g.208018.CDS.2053 or g.208018.CDS.2374 or g.208018.CDS.2441 or g.208018.CDS.812.
- (R)-3-Hydroxytetradecanoyl-[acyl-carrier protein] -> H2O + trans-Tetradec-2-enoyl-[acyl-carrier protein] in the cytosol. 3-hydroxyacyl-[acyl-carrier-protein] dehydratase (n-C14:0) (EC 2.3.1.-, 2.3.1.85, 2.3.1.86), encoded by g.208018.CDS.2334.
- (R)-3-hydroxy-cis-myristol-7-eoyl-[acyl-carrier protein] -> H2O + trans-3-cis-7-myristoleoyl-[acyl-carrier protein] in the cytosol. 3-hydroxyacyl-[acyl-carrier-protein] dehydratase (n-C14:1) (EC 4.2.1.61), no gene assigned.
- (R)-3-hydroxy-cis-palm-9-eoyl-[acyl-carrier protein] -> H2O + trans-3-cis-9-palmitoleoyl-[acyl-carrier protein] in the cytosol. 3-hydroxyacyl-[acyl-carrier-protein] dehydratase (n-C16:1) (EC 4.2.1.61), no gene assigned.
- H+ + NADH + trans-3-cis-9-palmitoleoyl-[acyl-carrier protein] -> cis-hexadec-9-enoyl-[acyl-carrier protein] (n-C16:1) + NAD+ in the cytosol. enoyl-[acyl-carrier-protein] reductase (NADH) (n-C16:1) (EC 1.3.1.9), no gene assigned.
- H+ + cis-hexadec-9-enoyl-[acyl-carrier protein] (n-C16:1) + Malonyl-[acyl-carrier protein] -> 3-oxo-cis-vacc-11-enoyl-[acyl-carrier protein] + acyl carrier protein + CO2 in the cytosol. 3-oxoacyl-[acyl-carrier-protein] synthase (n-C18:1) (EC 2.3.1.179), no gene assigned.
- (R)-3-hydroxy-cis-vacc-11-enoyl-[acyl-carrier protein] -> H2O + trans-3-cis-11-vacceoyl-[acyl-carrier protein] in the cytosol. 3-hydroxyacyl-[acyl-carrier-protein] dehydratase (n-C18:1) (EC 4.2.1.61), no gene assigned.
- H+ + NADH + trans-3-cis-11-vacceoyl-[acyl-carrier protein] -> NAD+ + cis-octadec-11-enoyl-[acyl-carrier protein] (n-C18:1) in the cytosol. enoyl-[acyl-carrier-protein] reductase (NADH) (n-C18:1) (EC 1.3.1.9), no gene assigned.
- H+ + Malonyl-[acyl-carrier protein] + Octanoyl-ACP (n-C8:0ACP) -> 3-Oxodecanoyl-[acyl-carrier protein] + acyl carrier protein + CO2 in the cytosol. 3-oxoacyl-[acyl-carrier-protein] synthase (n-C10:0) (EC 2.3.1.86), encoded by g.208018.CDS.2568 and g.208018.CDS.2481.
- 3-Oxodecanoyl-[acyl-carrier protein] + H+ + NADPH <-> (R)-3-Hydroxydecanoyl-[acyl-carrier protein] + NADP+ in the cytosol. 3-oxoacyl-[acyl-carrier-protein] reductase (n-C10:0) (EC 1.1.1.100, 2.3.1.-, 2.3.1.85), encoded by g.208018.CDS.2053 or g.208018.CDS.812 or g.208018.CDS.2374 or g.208018.CDS.2441.
- (R)-3-Hydroxydecanoyl-[acyl-carrier protein] -> H2O + trans-Dec-2-enoyl-[acyl-carrier protein] in the cytosol. 3-hydroxyacyl-[acyl-carrier-protein] dehydratase (n-C10:0) (EC 2.3.1.-, 2.3.1.85, 2.3.1.86), encoded by g.208018.CDS.2334.
- 10-methyl-undecanoyl-ACP + H+ + Malonyl-[acyl-carrier protein] -> 12-methyl-3-oxo-tridecanoyl-ACP + acyl carrier protein + CO2 in the cytosol. 10-methyl-undecanoyl-ACPmalonyl-[acyl-carrier-protein] C-acyltransferase (decarboxylating), encoded by g.208018.CDS.2568 and g.208018.CDS.2481.
- 12-methyl-3-oxo-tridecanoyl-ACP + H+ + NADPH <-> 12-methyl-3-hydroxy-tridecanoyl-ACP + NADP+ in the cytosol. 12-methyl-3-oxo-tridecanoyl-ACPNADP+ oxidoreductase, encoded by g.208018.CDS.812 or g.208018.CDS.2441 or g.208018.CDS.2374 or g.208018.CDS.2053.
- 12-methyl-3-hydroxy-tridecanoyl-ACP -> 12-methyl-trans-tridec-2-enoyl-ACP + H2O in the cytosol. 12-methyl-3-hydroxy-tridecanoyl-ACP hydro-lyase, encoded by g.208018.CDS.2334.
- Decanoyl-ACP (n-C10:0ACP) + H+ + Malonyl-[acyl-carrier protein] -> 3-Oxododecanoyl-[acyl-carrier protein] + acyl carrier protein + CO2 in the cytosol. 3-oxoacyl-[acyl-carrier-protein] synthase (n-C12:0) (EC 2.3.1.86), encoded by g.208018.CDS.2568 and g.208018.CDS.2481.
- 3-Oxododecanoyl-[acyl-carrier protein] + H+ + NADPH <-> (R)-3-Hydroxydodecanoyl-[acyl-carrier protein] + NADP+ in the cytosol. 3-oxoacyl-[acyl-carrier-protein] reductase (n-C12:0) (EC 1.1.1.100, 2.3.1.-, 2.3.1.85), encoded by g.208018.CDS.2053 or g.208018.CDS.812 or g.208018.CDS.2374 or g.208018.CDS.2441.
- (R)-3-Hydroxydodecanoyl-[acyl-carrier protein] -> H2O + trans-Dodec-2-enoyl-[acyl-carrier protein] in the cytosol. 3-hydroxyacyl-[acyl-carrier-protein] dehydratase (n-C12:0) (EC 2.3.1.-, 2.3.1.85, 2.3.1.86), encoded by g.208018.CDS.2334.
- cis-dec-3-enoyl-[acyl-carrier protein] (n-C10:1) + H+ + Malonyl-[acyl-carrier protein] -> 3-oxo-cis-dodec-5-enoyl-[acyl-carrier protein] + acyl carrier protein + CO2 in the cytosol. 3-oxoacyl-[acyl-carrier-protein] synthase (n-C12:1) (EC 2.3.1.41), no gene assigned.
- 12-methyl-tridecanoyl-ACP + H+ + Malonyl-[acyl-carrier protein] -> 14-methyl-3-oxo-pentadecanoyl-ACP + acyl carrier protein + CO2 in the cytosol. 12-methyl-tridecanoyl-ACPmalonyl-[acyl-carrier-protein] C-acyltransferase (decarboxylating), encoded by g.208018.CDS.2568 and g.208018.CDS.2481.
- 14-methyl-3-oxo-pentadecanoyl-ACP + H+ + NADPH <-> 14-methyl-3-hydroxy-pentadecanoyl-ACP + NADP+ in the cytosol. 14-methyl-3-oxo-pentadecanoyl-ACPNADP+ oxidoreductase, encoded by g.208018.CDS.812 or g.208018.CDS.2441 or g.208018.CDS.2374 or g.208018.CDS.2053.
- 14-methyl-3-hydroxy-pentadecanoyl-ACP -> 14-methyl-trans-pentadec-2-enoyl-ACP + H2O in the cytosol. 14-methyl-3-hydroxy-pentadecanoyl-ACP hydro-lyase, encoded by g.208018.CDS.2334.
- H+ + Malonyl-[acyl-carrier protein] + Myristoyl-ACP (n-C14:0ACP) -> 3-Oxohexadecanoyl-[acyl-carrier protein] + acyl carrier protein + CO2 in the cytosol. 3-oxoacyl-[acyl-carrier-protein] synthase (n-C16:0) (EC 2.3.1.86), encoded by g.208018.CDS.2481 and g.208018.CDS.2568.
- 3-Oxohexadecanoyl-[acyl-carrier protein] + H+ + NADPH <-> R-3-hydroxypalmitoyl-[acyl-carrier protein] + NADP+ in the cytosol. 3-oxoacyl-[acyl-carrier-protein] reductase (n-C16:0) (EC 1.1.1.100, 2.3.1.-, 2.3.1.85), encoded by g.208018.CDS.812 or g.208018.CDS.2374 or g.208018.CDS.2441 or g.208018.CDS.2053.
- R-3-hydroxypalmitoyl-[acyl-carrier protein] -> H2O + trans-Hexadec-2-enoyl-[acyl-carrier protein] in the cytosol. 3-hydroxyacyl-[acyl-carrier-protein] dehydratase (n-C16:0) (EC 2.3.1.-, 2.3.1.85, 2.3.1.86), encoded by g.208018.CDS.2334.
- H+ + Malonyl-[acyl-carrier protein] + cis-tetradec-7-enoyl-[acyl-carrier protein] (n-C14:1) -> 3-oxo-cis-palm-9-eoyl-[acyl-carrier protein] + acyl carrier protein + CO2 in the cytosol. 3-oxoacyl-[acyl-carrier-protein] synthase (n-C16:1) (EC 2.3.1.41), no gene assigned.
- H+ + Malonyl-[acyl-carrier protein] + Palmitoyl-ACP (n-C16:0ACP) -> 3-Oxooctadecanoyl-[acyl-carrier protein] + acyl carrier protein + CO2 in the cytosol. 3-oxoacyl-[acyl-carrier-protein] synthase (n-C18:0) (EC 2.3.1.41), encoded by g.208018.CDS.2481 and g.208018.CDS.2568.
- 3-Oxooctadecanoyl-[acyl-carrier protein] + H+ + NADPH <-> (R)-3-Hydroxyoctadecanoyl-[acyl-carrier protein] + NADP+ in the cytosol. 3-oxoacyl-[acyl-carrier-protein] reductase (n-C18:0) (EC 1.1.1.100), encoded by g.208018.CDS.2053 or g.208018.CDS.812 or g.208018.CDS.2374 or g.208018.CDS.2441.
- (R)-3-Hydroxyoctadecanoyl-[acyl-carrier protein] -> H2O + trans-octadec-2-enoyl-[acyl-carrier protein] in the cytosol. 3-hydroxyacyl-[acyl-carrier-protein] dehydratase (n-C18:0) (EC 2.3.1.-, 4.2.1.-, 4.2.1.61), encoded by g.208018.CDS.2334.
- 2-methylpropionyl-ACP,isobutyryl-ACP + H+ + Malonyl-[acyl-carrier protein] -> 4-methyl-3-oxo-pentanoyl-ACP + acyl carrier protein + CO2 in the cytosol. 2-methylpropionyl-ACPmalonyl-[acyl-carrier-protein] C-acyltransferase (decarboxylating), encoded by g.208018.CDS.2481 and g.208018.CDS.2568.
- 4-methyl-3-oxo-pentanoyl-ACP + H+ + NADPH <-> 4-methyl-3-hydroxy-pentanoyl-ACP + NADP+ in the cytosol. 4-methyl-3-oxo-pentanoyl-ACPNADP+ oxidoreductase, encoded by g.208018.CDS.2374 or g.208018.CDS.2441 or g.208018.CDS.812 or g.208018.CDS.2053.
- 4-methyl-3-hydroxy-pentanoyl-ACP -> 4-methyl-trans-pent-2-enoyl-ACP + H2O in the cytosol. 4-methyl-3-hydroxy-pentanoyl-ACP hydro-lyase, encoded by g.208018.CDS.2334.
- 3-methylbutanoyl-ACP,isovaleryl-ACP + H+ + Malonyl-[acyl-carrier protein] -> 5-methyl-3-oxo-hexanoyl-ACP + acyl carrier protein + CO2 in the cytosol. 3-methylbutanoyl-ACPmalonyl-[acyl-carrier-protein] C-acyltransferase (decarboxylating), encoded by g.208018.CDS.2481 and g.208018.CDS.2568.
- 5-methyl-3-oxo-hexanoyl-ACP + H+ + NADPH <-> 5-methyl-3-hydroxy-hexanoyl-ACP + NADP+ in the cytosol. 5-methyl-3-oxo-hexanoyl-ACPNADP+ oxidoreductase, encoded by g.208018.CDS.2053 or g.208018.CDS.2374 or g.208018.CDS.2441 or g.208018.CDS.812.
- 5-methyl-3-hydroxy-hexanoyl-ACP -> 5-methyl-trans-hex-2-enoyl-ACP + H2O in the cytosol. 5-methyl-3-hydroxy-hexanoyl-ACP hydro-lyase, encoded by g.208018.CDS.2334.
- 5-methyl-trans-hex-2-enoyl-ACP + H+ + NADPH -> 5-methyl-hexanoyl-ACP + NADP+ in the cytosol. 5mthex2eACP[c][e]:nad[c]P+ oxidoreductase (A-specific), encoded by unknown gene.
- 5-methyl-hexanoyl-ACP + H+ + Malonyl-[acyl-carrier protein] -> 7-methyl-3-oxo-octanoyl-ACP + acyl carrier protein + CO2 in the cytosol. 5-methyl-hexanoyl-ACPmalonyl-[acyl-carrier-protein] C-acyltransferase (decarboxylating), encoded by g.208018.CDS.2568 and g.208018.CDS.2481.
- 7-methyl-3-oxo-octanoyl-ACP + H+ + NADPH <-> 7-methyl-3-hydroxy-octanoyl-ACP + NADP+ in the cytosol. 7-methyl-3-oxo-octanoyl-ACPNADP+ oxidoreductase, encoded by g.208018.CDS.2374 or g.208018.CDS.2441 or g.208018.CDS.812 or g.208018.CDS.2053.
- 7-methyl-3-hydroxy-octanoyl-ACP -> 7-methyl-trans-oct-2-enoyl-ACP + H2O in the cytosol. 7-methyl-3-hydroxy-octanoyl-ACP hydro-lyase, encoded by g.208018.CDS.2334.
- 7-methyl-trans-oct-2-enoyl-ACP + H+ + NADH -> 7-methyl-octanoyl-ACP + NAD+ in the cytosol. 7-methyl-trans-oct-2-enoyl-ACPNAD+ oxidoreductase (A-specific), encoded by unknown gene.
- 7-methyl-octanoyl-ACP + H+ + Malonyl-[acyl-carrier protein] -> 9-methyl-3-oxo-decanoyl-ACP + acyl carrier protein + CO2 in the cytosol. 7-methyl-octanoyl-ACPmalonyl-[acyl-carrier-protein] C-acyltransferase (decarboxylating), encoded by g.208018.CDS.2481 and g.208018.CDS.2568.
- 9-methyl-3-oxo-decanoyl-ACP + H+ + NADPH <-> 9-methyl-3-hydroxy-decanoyl-ACP + NADP+ in the cytosol. 9-methyl-3-oxo-decanoyl-ACPNADP+ oxidoreductase, encoded by g.208018.CDS.812 or g.208018.CDS.2374 or g.208018.CDS.2441 or g.208018.CDS.2053.
- 9-methyl-3-hydroxy-decanoyl-ACP -> 9-methyl-trans-dec-2-enoyl-ACP + H2O in the cytosol. 9-methyl-3-hydroxy-decanoyl-ACP hydro-lyase, encoded by g.208018.CDS.2334.
- 9-methyl-trans-dec-2-enoyl-ACP + H+ + NADH -> 9-methyl-decanoyl-ACP + NAD+ in the cytosol. 9-methyl-trans-dec-2-enoyl-ACPNAD+ oxidoreductase (A-specific), encoded by unknown gene.
- 9-methyl-decanoyl-ACP + H+ + Malonyl-[acyl-carrier protein] -> 11-methyl-3-oxo-dodecanoyl-ACP + acyl carrier protein + CO2 in the cytosol. 9-methyl-decanoyl-ACPmalonyl-[acyl-carrier-protein] C-acyltransferase (decarboxylating), encoded by g.208018.CDS.2568 and g.208018.CDS.2481.
- 11-methyl-3-oxo-dodecanoyl-ACP + H+ + NADPH <-> 11-methyl-3-hydroxy-dodecanoyl-ACP + NADP+ in the cytosol. 11-methyl-3-oxo-dodecanoyl-ACPNADP+ oxidoreductase, encoded by g.208018.CDS.2053 or g.208018.CDS.812 or g.208018.CDS.2441 or g.208018.CDS.2374.
- 11-methyl-3-hydroxy-dodecanoyl-ACP -> 11-methyl-trans-dodec-2-enoyl-ACP + H2O in the cytosol. 11-methyl-3-hydroxy-dodecanoyl-ACP hydro-lyase, encoded by g.208018.CDS.2334.
- 11-methyl-trans-dodec-2-enoyl-ACP + H+ + NADH -> 11-methyl-dodecanoyl-ACP + NAD+ in the cytosol. 11-methyl-trans-dodec-2-enoyl-ACPNAD+ oxidoreductase (A-specific), encoded by unknown gene.
- 11-methyl-dodecanoyl-ACP + H+ + Malonyl-[acyl-carrier protein] -> 13-methyl-3-oxo-tetra-decanoyl-ACP + acyl carrier protein + CO2 in the cytosol. 11-methyl-dodecanoyl-ACPmalonyl-[acyl-carrier-protein] C-acyltransferase (decarboxylating), encoded by g.208018.CDS.2481 and g.208018.CDS.2568.
- 13-methyl-3-oxo-tetra-decanoyl-ACP + H+ + NADPH <-> 13-methyl-3-hydroxy-tetra-decanoyl-ACP + NADP+ in the cytosol. 13-methyl-3-oxo-tetra-decanoyl-ACPNADP+ oxidoreductase, encoded by g.208018.CDS.812 or g.208018.CDS.2441 or g.208018.CDS.2374 or g.208018.CDS.2053.
- 13-methyl-3-hydroxy-tetra-decanoyl-ACP -> 13-methyl-trans-tetra-dec-2-enoyl-ACP + H2O in the cytosol. 13-methyl-3-hydroxy-tetra-decanoyl-ACP hydro-lyase, encoded by g.208018.CDS.2334.
- 13-methyl-trans-tetra-dec-2-enoyl-ACP + H+ + NADH -> 13-methyl-tetra-decanoyl-ACP + NAD+ in the cytosol. 13-methyl-trans-tetra-dec-2-enoyl-ACPNAD+ oxidoreductase (A-specific), encoded by unknown gene.
- 13-methyl-tetra-decanoyl-ACP + H+ + Malonyl-[acyl-carrier protein] -> 15-methyl-3-oxo-hexa-decanoyl-ACP + acyl carrier protein + CO2 in the cytosol. 13-methyl-tetra-decanoyl-ACPmalonyl-[acyl-carrier-protein] C-acyltransferase (decarboxylating), encoded by g.208018.CDS.2481 and g.208018.CDS.2568.
- 15-methyl-3-oxo-hexa-decanoyl-ACP + H+ + NADPH <-> 15-methyl-3-hydroxy-hexa-decanoyl-ACP + NADP+ in the cytosol. 15-methyl-3-oxo-hexa-decanoyl-ACPNADP+ oxidoreductase, encoded by g.208018.CDS.2053 or g.208018.CDS.2441 or g.208018.CDS.2374 or g.208018.CDS.812.
- 15-methyl-3-hydroxy-hexa-decanoyl-ACP -> 15-methyl-trans-hexa-dec-2-enoyl-ACP + H2O in the cytosol. 15-methyl-3-hydroxy-hexa-decanoyl-ACP hydro-lyase, encoded by g.208018.CDS.2334.
- 15-methyl-trans-hexa-dec-2-enoyl-ACP + H+ + NADH -> 15-methyl-hexa-decanoyl-ACP + NAD+ in the cytosol. 15-methyl-trans-hexa-dec-2-enoyl-ACPNAD+ oxidoreductase (A-specific), encoded by unknown gene.
- 2-methylbutanoyl-ACP,2-methylbutyryl-ACP + H+ + Malonyl-[acyl-carrier protein] -> 4-methyl-3-oxo-hexanoyl-ACP + acyl carrier protein + CO2 in the cytosol. 4-methyl-3-oxo-hexanoyl-ACPmalonyl-[acyl-carrier-protein] C-acyltransferase (decarboxylating), encoded by g.208018.CDS.2568 and g.208018.CDS.2481.
- 4-methyl-3-oxo-hexanoyl-ACP + H+ + NADPH <-> 4-methyl-3-hydroxy-hexanoyl-ACP + NADP+ in the cytosol. 4-methyl-3-oxo-hexanoyl-ACPNADP+ oxidoreductase, encoded by g.208018.CDS.812 or g.208018.CDS.2374 or g.208018.CDS.2441 or g.208018.CDS.2053.
- 4-methyl-3-hydroxy-hexanoyl-ACP -> 4-methyl-trans-hex-2-enoyl-ACP + H2O in the cytosol. 4-methyl-3-hydroxy-hexanoyl-ACP hydro-lyase, encoded by g.208018.CDS.2334.
- 4-methyl-trans-hex-2-enoyl-ACP + H+ + NADH -> 4-methyl-hexanoyl-ACP + NAD+ in the cytosol. 4-methyl-trans-hex-2-enoyl-ACPNAD+ oxidoreductase (A-specific), encoded by unknown gene.
- 4-methyl-hexanoyl-ACP + H+ + Malonyl-[acyl-carrier protein] -> 6-methyl-3-oxo-octanoyl-ACP + acyl carrier protein + CO2 in the cytosol. 4-methyl-hexanoyl-ACPmalonyl-[acyl-carrier-protein] C-acyltransferase (decarboxylating), encoded by g.208018.CDS.2481 and g.208018.CDS.2568.
- 6-methyl-3-oxo-octanoyl-ACP + H+ + NADPH <-> 6-methyl-3-hydroxy-octanoyl-ACP + NADP+ in the cytosol. 6-methyl-3-oxo-octanoyl-ACPNADP+ oxidoreductase, encoded by g.208018.CDS.2374 or g.208018.CDS.2441 or g.208018.CDS.812 or g.208018.CDS.2053.
- 6-methyl-3-hydroxy-octanoyl-ACP -> 6-methyl-trans-oct-2-enoyl-ACP + H2O in the cytosol. 6-methyl-3-hydroxy-octanoyl-ACP hydro-lyase, encoded by g.208018.CDS.2334.
- 6-methyl-trans-oct-2-enoyl-ACP + H+ + NADH -> 6-methyl-octanoyl-ACP + NAD+ in the cytosol. 6-methyl-trans-oct-2-enoyl-ACPNAD+ oxidoreductase (A-specific), encoded by unknown gene.
- 6-methyl-octanoyl-ACP + H+ + Malonyl-[acyl-carrier protein] -> 8-methyl-3-oxo-decanoyl-ACP + acyl carrier protein + CO2 in the cytosol. 6-methyl-octanoyl-ACPmalonyl-[acyl-carrier-protein] C-acyltransferase (decarboxylating), encoded by g.208018.CDS.2481 and g.208018.CDS.2568.
- 8-methyl-3-oxo-decanoyl-ACP + H+ + NADPH <-> 8-methyl-3-hydroxy-decanoyl-ACP + NADP+ in the cytosol. 8-methyl-3-oxo-decanoyl-ACPNADP+ oxidoreductase, encoded by g.208018.CDS.812 or g.208018.CDS.2374 or g.208018.CDS.2441 or g.208018.CDS.2053.
- 8-methyl-3-hydroxy-decanoyl-ACP -> 8-methyl-trans-dec-2-enoyl-ACP + H2O in the cytosol. 8-methyl-3-hydroxy-decanoyl-ACP hydro-lyase, encoded by g.208018.CDS.2334.
- 8-methyl-trans-dec-2-enoyl-ACP + H+ + NADH -> 8-methyl-decanoyl-ACP + NAD+ in the cytosol. 8-methyl-trans-dec-2-enoyl-ACPNAD+ oxidoreductase (A-specific), encoded by unknown gene.
- 8-methyl-decanoyl-ACP + H+ + Malonyl-[acyl-carrier protein] -> 10-methyl-3-oxo-dodecanoyl-ACP + acyl carrier protein + CO2 in the cytosol. 8-methyl-decanoyl-ACPmalonyl-[acyl-carrier-protein] C-acyltransferase (decarboxylating), encoded by g.208018.CDS.2481 and g.208018.CDS.2568.
- 10-methyl-3-oxo-dodecanoyl-ACP + H+ + NADPH <-> 10-methyl-3-hydroxy-dodecanoyl-ACP + NADP+ in the cytosol. 10-methyl-3-oxo-dodecanoyl-ACPNADP+ oxidoreductase, encoded by g.208018.CDS.2374 or g.208018.CDS.2441 or g.208018.CDS.812 or g.208018.CDS.2053.
- 10-methyl-3-hydroxy-dodecanoyl-ACP -> 10-methyl-trans-dodec-2-enoyl-ACP + H2O in the cytosol. 10-methyl-3-hydroxy-dodecanoyl-ACP hydro-lyase, encoded by g.208018.CDS.2334.
- 10-methyl-trans-dodec-2-enoyl-ACP + H+ + NADH -> 10-methyl-dodecanoyl-ACP + NAD+ in the cytosol. 10-methyl-trans-dodec-2-enoyl-ACPNAD+ oxidoreductase (A-specific), encoded by unknown gene.
- 10-methyl-dodecanoyl-ACP + H+ + Malonyl-[acyl-carrier protein] -> 12-methyl-3-oxo-tetra-decanoyl-ACP + acyl carrier protein + CO2 in the cytosol. 10-methyl-dodecanoyl-ACPmalonyl-[acyl-carrier-protein] C-acyltransferase (decarboxylating), encoded by g.208018.CDS.2568 and g.208018.CDS.2481.
- 12-methyl-3-oxo-tetra-decanoyl-ACP + H+ + NADPH <-> 12-methyl-3-hydroxy-tetra-decanoyl-ACP + NADP+ in the cytosol. 12-methyl-3-oxo-tetra-decanoyl-ACPNADP+ oxidoreductase, encoded by g.208018.CDS.2053 or g.208018.CDS.812 or g.208018.CDS.2441 or g.208018.CDS.2374.
- 12-methyl-3-hydroxy-tetra-decanoyl-ACP -> 12-methyl-trans-tetra-dec-2-enoyl-ACP + H2O in the cytosol. 12-methyl-3-hydroxy-tetra-decanoyl-ACP hydro-lyase, encoded by g.208018.CDS.2334.
- 12-methyl-trans-tetra-dec-2-enoyl-ACP + H+ + NADH -> 12-methyl-tetra-decanoyl-ACP + NAD+ in the cytosol. 12-methyl-trans-tetra-dec-2-enoyl-ACPNAD+ oxidoreductase (A-specific), encoded by unknown gene.
- 12-methyl-tetra-decanoyl-ACP + H+ + Malonyl-[acyl-carrier protein] -> 14-methyl-3-oxo-hexa-decanoyl-ACP + acyl carrier protein + CO2 in the cytosol. 12-methyl-tetra-decanoyl-ACPmalonyl-[acyl-carrier-protein] C-acyltransferase (decarboxylating), encoded by g.208018.CDS.2568 and g.208018.CDS.2481.
- 14-methyl-3-oxo-hexa-decanoyl-ACP + H+ + NADPH <-> 14-methyl-3-hydroxy-hexa-decanoyl-ACP + NADP+ in the cytosol. 14-methyl-3-oxo-hexa-decanoyl-ACPNADP+ oxidoreductase, encoded by g.208018.CDS.2441 or g.208018.CDS.2374 or g.208018.CDS.812 or g.208018.CDS.2053.
- 14-methyl-3-hydroxy-hexa-decanoyl-ACP -> 14-methyl-trans-hexa-dec-2-enoyl-ACP + H2O in the cytosol. 14-methyl-3-hydroxy-hexa-decanoyl-ACP hydro-lyase, encoded by g.208018.CDS.2334.
- 14-methyl-trans-hexa-dec-2-enoyl-ACP + H+ + NADH -> 14-methyl-hexa-decanoyl-ACP + NAD+ in the cytosol. 14-methyl-trans-hexa-dec-2-enoyl-ACPNAD+ oxidoreductase (A-specific), encoded by unknown gene.
- 4-methyl-pentanoyl-ACP + H+ + Malonyl-[acyl-carrier protein] -> 6-methyl-3-oxo-heptanoyl-ACP + acyl carrier protein + CO2 in the cytosol. 4-methyl-pentanoyl-ACPmalonyl-[acyl-carrier-protein] C-acyltransferase (decarboxylating), encoded by g.208018.CDS.2481 and g.208018.CDS.2568.
- 6-methyl-3-oxo-heptanoyl-ACP + H+ + NADPH <-> 6-methyl-3-hydroxy-heptanoyl-ACP + NADP+ in the cytosol. 6-methyl-3-oxo-heptanoyl-ACPNADP+ oxidoreductase, encoded by g.208018.CDS.812 or g.208018.CDS.2441 or g.208018.CDS.2374 or g.208018.CDS.2053.
- 6-methyl-3-hydroxy-heptanoyl-ACP -> 6-methyl-trans-hept-2-enoyl-ACP + H2O in the cytosol. 6-methyl-3-hydroxy-heptanoyl-ACP hydro-lyase, encoded by g.208018.CDS.2334.
- Butyryl-ACP (n-C4:0ACP) + H+ + Malonyl-[acyl-carrier protein] -> 3-Oxohexanoyl-[acyl-carrier protein] + acyl carrier protein + CO2 in the cytosol. 3-oxoacyl-[acyl-carrier-protein] synthase (n-C6:0) (EC 2.3.1.86), encoded by g.208018.CDS.2568 and g.208018.CDS.2481.
- 3-Oxohexanoyl-[acyl-carrier protein] + H+ + NADPH <-> (R)-3-Hydroxyhexanoyl-[acyl-carrier protein] + NADP+ in the cytosol. 3-oxoacyl-[acyl-carrier-protein] reductase (n-C6:0) (EC 1.1.1.100, 2.3.1.-, 2.3.1.85), encoded by g.208018.CDS.2053 or g.208018.CDS.812 or g.208018.CDS.2374 or g.208018.CDS.2441.
- (R)-3-Hydroxyhexanoyl-[acyl-carrier protein] -> H2O + trans-Hex-2-enoyl-[acyl-carrier protein] in the cytosol. 3-hydroxyacyl-[acyl-carrier-protein] dehydratase (n-C6:0) (EC 2.3.1.-, 2.3.1.85, 2.3.1.86), encoded by g.208018.CDS.2334.
- 6-methyl-heptanoyl-ACP + H+ + Malonyl-[acyl-carrier protein] -> 8-methyl-3-oxo-nonanoyl-ACP + acyl carrier protein + CO2 in the cytosol. 6-methyl-heptanoyl-ACPmalonyl-[acyl-carrier-protein] C-acyltransferase (decarboxylating), encoded by g.208018.CDS.2481 and g.208018.CDS.2568.
- 8-methyl-3-oxo-nonanoyl-ACP + H+ + NADPH <-> 8-methyl-3-hydroxy-nonanoyl-ACP + NADP+ in the cytosol. 8-methyl-3-oxo-nonanoyl-ACPNADP+ oxidoreductase, encoded by g.208018.CDS.2053 or g.208018.CDS.2441 or g.208018.CDS.2374 or g.208018.CDS.812.
- 8-methyl-3-hydroxy-nonanoyl-ACP -> 8-methyl-trans-non-2-enoyl-ACP + H2O in the cytosol. 8-methyl-3-hydroxy-nonanoyl-ACP hydro-lyase, encoded by g.208018.CDS.2334.
- H+ + Hexanoyl-ACP (n-C6:0ACP) + Malonyl-[acyl-carrier protein] -> 3-Oxooctanoyl-[acyl-carrier protein] + acyl carrier protein + CO2 in the cytosol. 3-oxoacyl-[acyl-carrier-protein] synthase (n-C8:0) (EC 2.3.1.86), encoded by g.208018.CDS.2568 and g.208018.CDS.2481.
- 3-Oxooctanoyl-[acyl-carrier protein] + H+ + NADPH <-> (R)-3-Hydroxyoctanoyl-[acyl-carrier protein] + NADP+ in the cytosol. 3-oxoacyl-[acyl-carrier-protein] reductase (n-C8:0) (EC 1.1.1.100, 2.3.1.-, 2.3.1.85), encoded by g.208018.CDS.2441 or g.208018.CDS.2374 or g.208018.CDS.812 or g.208018.CDS.2053.
- (R)-3-Hydroxyoctanoyl-[acyl-carrier protein] -> H2O + trans-Oct-2-enoyl-[acyl-carrier protein] in the cytosol. 3-hydroxyacyl-[acyl-carrier-protein] dehydratase (n-C8:0) (EC 2.3.1.-, 2.3.1.85, 2.3.1.86), encoded by g.208018.CDS.2334.
- 8-methyl-nonanoyl-ACP + H+ + Malonyl-[acyl-carrier protein] -> 10-methyl-3-oxo-undecanoyl-ACP + acyl carrier protein + CO2 in the cytosol. 8-methyl-nonanoyl-ACPmalonyl-[acyl-carrier-protein] C-acyltransferase (decarboxylating), encoded by g.208018.CDS.2481 and g.208018.CDS.2568.
- 10-methyl-3-oxo-undecanoyl-ACP + H+ + NADPH <-> 10-methyl-3-hydroxy-undecanoyl-ACP + NADP+ in the cytosol. 10-methyl-3-oxo-undecanoyl-ACPNADP+ oxidoreductase, encoded by g.208018.CDS.2441 or g.208018.CDS.2374 or g.208018.CDS.812 or g.208018.CDS.2053.
- 10-methyl-3-hydroxy-undecanoyl-ACP -> 10-methyl-trans-undec-2-enoyl-ACP + H2O in the cytosol. 10-methyl-3-hydroxy-undecanoyl-ACP hydro-lyase, encoded by g.208018.CDS.2334.
- ATP + CoA + tetradecanoate (n-C14:0) <-> AMP + Diphosphate + Tetradecanoyl-CoA (n-C14:0CoA) in the cytosol. fatty-acid--CoA ligase (tetradecanoate), encoded by g.208018.CDS.2429 or g.208018.CDS.1922.
- ATP + CoA + Hexadecanoate (n-C16:0) <-> AMP + Palmitoyl-CoA (n-C16:0CoA) + Diphosphate in the cytosol. fatty-acid--CoA ligase (hexadecanoate) (EC 6.2.1.3), encoded by g.208018.CDS.1922 or g.208018.CDS.2429.
- ATP + CoA + Hexadecenoate (n-C16:1) <-> AMP + Hexadecenoyl-CoA (n-C16:1CoA) + Diphosphate in the cytosol. Fatty-Acid- Coenzyme A Ligase (Hexadecenoate), encoded by g.208018.CDS.1922 or g.208018.CDS.2429.
- ATP + CoA + octadecanoate (n-C18:0) <-> AMP + Diphosphate + Stearoyl-CoA (n-C18:0CoA) in the cytosol. fatty-acid--CoA ligase (octadecanoate) (EC 6.2.1.3), encoded by g.208018.CDS.2429 or g.208018.CDS.1922.
- ATP + CoA + octadecenoate (n-C18:1) <-> AMP + Octadecenoyl-CoA (n-C18:1CoA) + Diphosphate in the cytosol. fatty-acid--CoA ligase (octadecenoate), encoded by g.208018.CDS.1922 or g.208018.CDS.2429.
- ATP + CoA + Fatty acid (Anteiso-C15:0) <-> fa4coa,Anteiso-C15:0 CoA Anteisopentadecanoyl-CoA + AMP + Diphosphate in the cytosol. fatty-acid--CoA ligase (ANTEISO15), encoded by g.208018.CDS.2429 or g.208018.CDS.1922.
- ATP + CoA + Fatty acid (Anteiso-C17:0) <-> fa12coa,Anteiso-C17:0 CoA Anteisoheptadecanoyl-CoA + AMP + Diphosphate in the cytosol. fatty-acid--CoA ligase (ANTEISO17), encoded by g.208018.CDS.1922 or g.208018.CDS.2429.
- ATP + CoA + Fatty acid (Iso-C14:0) <-> AMP + fa1coa,Iso-C14:0 CoA Isotetradecanoyl-CoA + Diphosphate in the cytosol. fatty-acid--CoA ligase (ISO14), encoded by g.208018.CDS.1922 or g.208018.CDS.2429.
- ATP + CoA + Fatty acid (Iso-C15:0) <-> AMP + fa3coa,Iso-C15:0 CoA Isopentadecanoyl-CoA + Diphosphate in the cytosol. fatty-acid--CoA ligase (ISO15), encoded by g.208018.CDS.2429 or g.208018.CDS.1922.
- ATP + CoA + Fatty acid (iso-C16:0) <-> AMP + fa6coa,Iso-C16:0 CoA Isohexadecanoyl-CoA + Diphosphate in the cytosol. fatty-acid--CoA ligase (ISO16), encoded by g.208018.CDS.2429 or g.208018.CDS.1922.
- ATP + CoA + Fatty acid (Iso-C17:0) <-> AMP + fa11coa, Iso-C17:0 CoA Isoheptadecanoyl-CoA + Diphosphate in the cytosol. fatty-acid--CoA ligase (ISO17), encoded by g.208018.CDS.2429 or g.208018.CDS.1922.
- Acetyl-ACP + H+ + Malonyl-[acyl-carrier protein] -> acyl carrier protein + Acetoacetyl-ACP + CO2 in the cytosol. beta-ketoacyl-ACP synthase (EC 2.3.1.-, 2.3.1.179, 2.3.1.180), encoded by g.208018.CDS.2568 and g.208018.CDS.2481.
- Acetoacetyl-ACP + H+ + NADPH <-> (3R)-3-Hydroxyacyl-[acyl-carrier protein] + NADP+ in the cytosol. 3-oxoacyl-[acyl-carrier-protein] reductase (n-C4:0) (EC 1.1.1.100), encoded by g.208018.CDS.2053 or g.208018.CDS.2441 or g.208018.CDS.2374 or g.208018.CDS.812.
- (3R)-3-Hydroxyacyl-[acyl-carrier protein] -> But-2-enoyl-[acyl-carrier protein] + H2O in the cytosol. 3-hydroxyacyl-[acyl-carrier-protein] dehydratase (n-C4:0) (EC 4.2.1.58), encoded by g.208018.CDS.2334.
- 2 H+ + Malonyl-[acyl-carrier protein] + Myristoyl-ACP (n-C14:0ACP) + NADPH -> R-3-hydroxypalmitoyl-[acyl-carrier protein] + acyl carrier protein + CO2 + NADP+ in the cytosol. 3-hydroxy-palmetoyl-ACP synthesis, no gene assigned.

Genes: g.208018.CDS.2334, g.208018.CDS.2053, g.208018.CDS.812, g.208018.CDS.2374, g.208018.CDS.2441, g.208018.CDS.2568, g.208018.CDS.2481, g.208018.CDS.2429, g.208018.CDS.1922

Subsystem: Fatty acid synthesis